halo_keggmodel_30 (Halo-GEM): Fatty acid elongation
Organism: an organism that the file does not name
17 reactions and 11 genes.

reaction | equation | compartment | EC | gene rule | PMID
R01177: butanoyl-CoA:acetyl-CoA C-butanoyltransferase | Acetyl-CoA + Butanoyl-CoA <-> CoA + 3-Oxohexanoyl-CoA | system | 2.3.1.9, 2.3.1.16 | g2299 or g3280 or g3298 or g3308 or g2206 | -
R04748: (S)-hydroxyhexanoyl-CoA:NAD+ oxidoreductase | NAD+ + (S)-Hydroxyhexanoyl-CoA <-> NADH + H+ + 3-Oxohexanoyl-CoA | system | 1.1.1.35, 1.1.1.211 | g3307 | -
R03778: Octanoyl-CoA:acetyl-CoA C-acyltransferase | Acetyl-CoA + Octanoyl-CoA <-> CoA + 3-Oxodecanoyl-CoA | system | 2.3.1.16 | g3298 or g3308 or g2206 | -
R03858: Lauroyl-CoA:acetyl-CoA C-acyltransferase | Acetyl-CoA + Lauroyl-CoA <-> CoA + 3-Oxotetradecanoyl-CoA | system | 2.3.1.16 | g3298 or g3308 or g2206 | -
R04739: (S)-3-Hydroxytetradecanoyl-CoA:NAD+ oxidoreductase | NAD+ + (S)-3-Hydroxytetradecanoyl-CoA <-> NADH + 3-Oxotetradecanoyl-CoA | system | 1.1.1.35, 1.1.1.211 | g3307 | -
R03991: myristoyl-CoA:acetylCoA C-myristoyltransferase | Acetyl-CoA + Tetradecanoyl-CoA <-> CoA + 3-Oxopalmitoyl-CoA | system | 2.3.1.16, 2.3.1.155 | g3298 or g3308 or g2206 | -
R04737: (S)-3-Hydroxyhexadecanoyl-CoA:NAD+ oxidoreductase | NAD+ + (S)-3-Hydroxyhexadecanoyl-CoA <-> NADH + H+ + 3-Oxopalmitoyl-CoA | system | 1.1.1.35, 1.1.1.211 | g3307 | -
R04170: (S)-3-Hydroxydodecanoyl-CoA hydro-lyase | (S)-3-Hydroxydodecanoyl-CoA <-> H2O + 2-trans-Dodecenoyl-CoA | system | 4.2.1.17, 4.2.1.74 | g3307 or g1729 or g1628 or g2509 or g0244 or g1178 | -
R04738: (S)-3-Hydroxyhexadecanoyl-CoA hydro-lyase | (S)-3-Hydroxyhexadecanoyl-CoA <-> H2O + trans-Hexadec-2-enoyl-CoA | system | 4.2.1.17, 4.2.1.74 | g3307 or g1729 or g1628 or g2509 or g0244 or g1178 | -
R04740: (S)-3-Hydroxytetradecanoyl-CoA hydro-lyase | (S)-3-Hydroxytetradecanoyl-CoA <-> H2O + trans-Tetradec-2-enoyl-CoA | system | 4.2.1.17, 4.2.1.74 | g3307 or g1729 or g1628 or g2509 or g0244 or g1178 | -
R04741: (S)-3-hydroxydodecanoyl-CoA:NAD+ oxidoreductase | NAD+ + (S)-3-Hydroxydodecanoyl-CoA <-> NADH + H+ + 3-Oxododecanoyl-CoA | system | 1.1.1.35, 1.1.1.211 | g3307 | -
R04742: Decanoyl-CoA:acetyl-CoA C-acyltransferase | Acetyl-CoA + Decanoyl-CoA <-> CoA + 3-Oxododecanoyl-CoA | system | 2.3.1.16 | g3298 or g3308 or g2206 | -
R04744: (S)-Hydroxydecanoyl-CoA hydro-lyase | (S)-Hydroxydecanoyl-CoA <-> H2O + trans-Dec-2-enoyl-CoA | system | 4.2.1.17, 4.2.1.74 | g3307 or g1729 or g1628 or g2509 or g0244 or g1178 | -
R04745: (S)-hydroxyoctanoyl-CoA:NAD+ oxidoreductase | NAD+ + (S)-3-Hydroxyoctanoyl-CoA <-> NADH + H+ + 3-Oxooctanoyl-CoA | system | 1.1.1.35, 1.1.1.211 | g3307 | -
R04747: Hexanoyl-CoA:acetyl-CoA C-acyltransferase | Acetyl-CoA + Hexanoyl-CoA <-> CoA + 3-Oxooctanoyl-CoA | system | 2.3.1.16 | g3298 or g3308 or g2206 | -
R04746: (S)-Hydroxyoctanoyl-CoA hydro-lyase | (S)-3-Hydroxyoctanoyl-CoA <-> H2O + trans-Oct-2-enoyl-CoA | system | 4.2.1.17, 4.2.1.74 | g3307 or g1729 or g1628 or g2509 or g0244 or g1178 | -
R04749: (S)-Hydroxyhexanoyl-CoA hydro-lyase | (S)-Hydroxyhexanoyl-CoA <-> H2O + trans-Hex-2-enoyl-CoA | system | 4.2.1.17, 4.2.1.74 | g3307 or g1729 or g1628 or g2509 or g0244 or g1178 | -